Membrane Lipid Metabolism in Rickettsiella grylli
Subsystem of EMBL GEMs Rickettsiella grylli, a genome-scale metabolic model of Rickettsiella grylli. It holds 14 reactions and 12 genes.
The model file names no subsystems; reactions are grouped by the subsystem or pathway that their identifiers have in BiGG, VMH, KEGG or MetaCyc, so a group may be only a fragment of its pathway.

1. Acetyl-CoA C-acyltransferase (butanoyl-CoA) (r) (ACACT2r), EC 2.3.1.9
   Acetyl-CoA + Butanoyl-CoA <=> 3-Oxohexanoyl-CoA + CoA  (cytosol)

2. Acetyl-CoA C-acyltransferase (hexanoyl-CoA) (r) (ACACT3r), EC 2.3.1.9
   Acetyl-CoA + Hexanoyl-CoA (n-C6:0CoA) <=> 3-Oxooctanoyl-CoA + CoA  (cytosol)

3. Acetyl-CoA carboxylase (ACCOAC), EC 6.4.1.2
   Acetyl-CoA + ATP + Bicarbonate => ADP + H+ + Malonyl-CoA + Phosphate  (cytosol)
   Genes: WP_006034791.1 and WP_006035190.1 and WP_006035607.1 and WP_006035758.1

4. Malonyl-CoA-ACP transacylase (MCOATA), EC 2.3.1.86
   Acyl carrier protein + Malonyl-CoA <=> CoA + Malonyl-[acyl-carrier protein]  (cytosol)
   Genes: WP_006034956.1 or (WP_006034812.1 and WP_006034956.1)

5. Fatty acid biosynthesis (n-C12:0) (C120SN)
   Acetoacetyl-ACP + 14 H+ + 4 Malonyl-[acyl-carrier protein] + 10 NADPH => 4 Acyl carrier protein + 4 CO2 + Dodecanoyl-ACP (n-C12:0ACP) + 5 H2O + 10 NADP+  (cytosol)
   Genes: WP_006034878.1 and WP_006035344.1 and WP_006035359.1 and WP_006035579.1

6. Acetyl-CoA ACP transacylase (ACOATA), EC 2.3.1.86
   Acyl carrier protein + Acetyl-CoA <=> Acetyl-ACP + CoA  (cytosol)
   Genes: WP_006035055.1 or (WP_006034812.1 and WP_006035055.1)

7. Beta-ketoacyl-ACP synthase (KAS14), EC 2.3.1.86
   Acetyl-ACP + H+ + Malonyl-[acyl-carrier protein] => Acyl carrier protein + Acetoacetyl-ACP + CO2  (cytosol)
   Genes: WP_006035359.1

8. Fatty acid biosynthesis (n-C14:0) (C140SN)
   Acetoacetyl-ACP + 17 H+ + 5 Malonyl-[acyl-carrier protein] + 12 NADPH => 5 Acyl carrier protein + 5 CO2 + 6 H2O + Myristoyl-ACP (n-C14:0ACP) + 12 NADP+  (cytosol)
   Genes: WP_006034878.1 and WP_006035344.1 and WP_006035359.1 and WP_006035579.1

9. Fatty acid biosynthesis (n-C16:0) (C160SN)
   Acetoacetyl-ACP + 20 H+ + 6 Malonyl-[acyl-carrier protein] + 14 NADPH => 6 Acyl carrier protein + 6 CO2 + 7 H2O + 14 NADP+ + Palmitoyl-ACP (n-C16:0ACP)  (cytosol)
   Genes: WP_006034878.1 and WP_006035344.1 and WP_006035359.1 and WP_006035579.1

10. 3-hydroxy-myristoyl-ACP synthesis (KAS16)
   Dodecanoyl-ACP (n-C12:0ACP) + 2 H+ + Malonyl-[acyl-carrier protein] + NADPH => (R)-3-Hydroxytetradecanoyl-[acyl-carrier protein] + Acyl carrier protein + CO2 + NADP+  (cytosol)
   Genes: WP_006035359.1 and WP_006035579.1

11. Beta-ketoacyl-ACP synthase (2) (KAS15), EC 2.3.1.180
   Acetyl-CoA + H+ + Malonyl-[acyl-carrier protein] => Acetoacetyl-ACP + CO2 + CoA  (cytosol)
   Genes: WP_006035055.1

12. Acyl-CoA dehydrogenase (butanoyl-CoA) (ACOAD1f), EC 1.3.99.3
   Butanoyl-CoA + FAD <=> Crotonoyl-CoA + FADH2  (cytosol)

13. CDP-Diacylglycerol pyrophostatase (Ecoli) (CDAPPA_EC)
   H2O + 0.02 CDPdiacylglycerol (E coli) => CMP + 2 H+ + 0.02 Phosphatidate (E.coli)  (cytosol)

14. CDP-Diacylglycerol synthetase (Ecoli) (DASYN_EC)
   CTP + H+ + 0.02 Phosphatidate (E.coli) <=> Diphosphate + 0.02 CDPdiacylglycerol (E coli)  (cytosol)
   Genes: WP_006035892.1

Genes: WP_006034791.1, WP_006035190.1, WP_006035607.1, WP_006035758.1, WP_006035055.1, WP_006034812.1, WP_006034878.1, WP_006035344.1, WP_006035359.1, WP_006035579.1, WP_006035892.1, WP_006034956.1